Carbohydrate Metabolism in an organism or community that the file does not name
Subsystem of SRR9275468.asm1 (Gibbons-Lab/2021_microbiome_course_data), a genome-scale metabolic model of an organism or community that the file does not name. It holds 8 reactions and 5 genes.
The model file names no subsystems; reactions are grouped by the subsystem or pathway that their identifiers have in BiGG, VMH, KEGG or MetaCyc, so a group may be only a fragment of its pathway.

1. Acetate CoA ligase AMP-forming
   Acetate + ATP → Acetyl adenylate + Diphosphate  (cytosol)
   Genes: k79_382_28

2. Acetyl adenylate CoA ligase AMP-forming
   Acetyl adenylate + CoA ⇌ Acetyl-CoA + AMP  (cytosol)
   Genes: k79_382_28

3. Alpha-D-Glucose 1-epimerase
   D-Glucose ⇌ Beta-D-Glucose  (cytosol)

4. ATP D-glucose 6-phosphotransferase
   ATP + Beta-D-Glucose → ADP + Beta D glucose 6 phosphate + H+  (cytosol)
   Genes: k79_382_52

5. Aldose 1-epimerase, EC 5.1.3.3
   Alpha D-glucose ⇌ D-Glucose  (cytosol)
   Genes: k79_228_22

6. Hexokinase (D-glucose:ATP)
   ATP + D-Glucose → ADP + D-Glucose 6-phosphate + H+  (cytosol)
   Genes: k79_382_52

7. Myo-inositol 3-phosphatase
   H2O + 1D-myo-Inositol 3-phosphate → Myo-Inositol + Phosphate  (cytosol)
   Genes: k79_305_21

8. Ribokinase reversible
   ATP + D-Ribose → ADP + Alpha-D-Ribose 5-phosphate + H+  (cytosol)
   Genes: k79_142_18